Gut microbiome atlas model msp_0163, a genome-scale metabolic model of Firmicutes bacterium CAG:227 (metagenomic species pangenome msp_0163): subsystems with one or two reactions
The model file names no subsystems; reactions are grouped by the subsystem or pathway that their identifiers have in BiGG, VMH, KEGG or MetaCyc, so a group may be only a fragment of its pathway.

(aminomethyl)phosphonate degradation
1. Pyrophosphate phosphohydrolase, EC 3.6.1.1
   H2O + PPi -> 2 Phosphate + 2 H+  (cytosol)

pyruvate fermentation to acetate and lactate I
1. pyruvate:NAD+ 2-oxidoreductase (CoA-acetylating), EC 1.2.4.1, 1.8.1.4, 2.3.1.12, 1.2.1.51
   NAD + CoA + Pyruvate -> NADH + CO2 + Acetyl-CoA  (cytosol)

superoxide radicals degradation
1. Superoxide:superoxide oxidoreductase, EC 1.15.1.1
   2 O2- -> O2 + H2O2  (cytosol)

glucose and glucose-1-phosphate degradation
1. D-Glucose-1-phosphate phosphohydrolase, EC 3.1.3.10
   H2O + Glucose-1-phosphate -> Phosphate + D-Glucose + H+  (cytosol)

Carbon fixation pathways in prokaryotes
1. (3S)-Citryl-CoA oxaloacetate-lyase, EC 4.1.3.34
   Acetyl-CoA + Oxaloacetate -> (3S)-Citryl-CoA  (cytosol)
2. succinate:NAD+ oxidoreductase, EC 1.3.1.6
   NADH + H+ + Fumarate -> NAD + Succinate  (cytosol)

D-Alanine metabolism
1. L-Alanine racemase, EC 5.1.1.1
   L-Alanine <-> D-Alanine  (cytosol)
2. D-AlanineD-Alanine ligase (ADP-forming), EC 6.3.2.4
   ATP + 2 D-Alanine -> ADP + Phosphate + H+ + Ala-Ala  (cytosol)

superpathway of chorismate metabolism
1. GTP 7,8-8,9-dihydrolase, EC 3.5.4.16
   H2O + GTP -> Formate + H+ + 7,8-Dihydroneopterin 3'-triphosphate  (cytosol)

S-methyl-5-thio-alpha-D-ribose 1-phosphate degradation II
1. O-Acetyl-L-homoserine acetate-lyase (adding methanethiol), EC 2.5.1.49, 4.2.99.10
   MTTL + O-Acetyl-L-homoserine -> Acetate + L-Methionine + H+  (cytosol)

sorbitol biosynthesis II
1. D-Glucose:D-fructose oxidoreductase, EC 1.1.99.28
   D-Glucose + D-Fructose -> Gluconolactone + Sorbitol  (cytosol)

glycerol degradation V
1. Phosphoenolpyruvate:glycerone phosphotransferase, EC 2.7.1.121
   Phosphoenolpyruvate + Glycerone -> Pyruvate + Glycerone-phosphate  (cytosol)

Biotin metabolism
1. Biotin:CoA ligase (AMP-forming), EC 6.2.1.11, 6.3.4.9, 6.3.4.10, 6.3.4.11, 6.3.4.15
   PPi + Biotinyl-5-AMP -> ATP + H+ + BIOT  (cytosol)
2. Biotinyl-5'-AMP:apo-[carboxylase] ligase (AMP-forming), EC 6.3.4.9, 6.3.4.10, 6.3.4.11, 6.3.4.15
   Biotinyl-5-AMP + Apo-[carboxylase] -> AMP + Holo-[carboxylase]  (cytosol)

Tyrosine metabolism
1. 3-Fumarylpyruvate acylhydrolase, EC 3.7.1.5
   H2O + 3-Fumarylpyruvate -> Pyruvate + H+ + Fumarate  (cytosol)
2. 3,4-Dihydroxyphenylethyleneglycol:NAD+ oxidoreductase, EC 1.1.1.1
   NADH + H+ + 3,4-Dihydroxymandelaldehyde -> NAD + 3,4-Dihydroxyphenylethyleneglycol  (cytosol)

Fatty acid elongation
1. Palmitoyl-CoA hydrolase, EC 3.1.2.2, 3.1.2.22
   H2O + Palmitoyl-CoA -> CoA + H+ + Palmitate  (cytosol)

Toluene degradation
1. 4-hydroxybenzaldehyde:NAD+ oxidoreductase, EC 1.2.1.28, 1.2.1.64, 1.2.1.67
   H2O + NAD + p-Hydroxybenzaldehyde -> NADH + 2 H+ + 4-Hydroxybenzoate  (cytosol)

succinoglycan biosynthesis
1. UDP galactose:undecaprenyl-phosphate galactose phosphotransferase, EC 2.7.8.6
   UDP-galactose + Undecaprenylphosphate <-> UMP + alpha-D-Galactosyl-diphosphoundecaprenol  (cytosol)

L-idonate degradation
1. D-Gluconate:NAD+ 5-oxidoreductase, EC 1.1.1.69
   NADH + H+ + 5-Dehydrogluconate -> NAD + GLCN  (cytosol)
2. D-Gluconate:NADP+ 5-oxidoreductase, EC 1.1.1.69
   NADPH + H+ + 5-Dehydrogluconate -> NADP + GLCN  (cytosol)

sedoheptulose bisphosphate bypass
1. ATP:Sedoheptulose 7-phosphate 1-phosphotransferase, EC 2.7.1.11
   ATP + Sedoheptulose7-phosphate -> ADP + Sedoheptulose 1,7-bisphosphate  (cytosol)

D-galacturonate degradation II
1. uronate:NAD+ 1-oxidoreductase, EC 1.1.1.203
   H2O + NAD + D-Galacturonate -> NADH + 2 H+ + D-Mucic acid  (cytosol)

Retinol metabolism
1. Retinol:NAD+ oxidoreductase, EC 1.1.1.105, 1.1.1.1
   NADH + H+ + Retinal -> NAD + Retinol  (cytosol)
2. retinol: NADP+ oxidoreductase, EC 1.1.1.-, 1.1.1.300
   NADPH + H+ + Retinal -> NADP + Retinol  (cytosol)

L-lysine biosynthesis I
1. L-Aspartate-4-semialdehyde hydro-lyase (adding pyruvate and, EC 4.2.1.52
   Pyruvate + L-Aspartate4-semialdehyde -> 2 H2O + H+ + Dihydrodipicolinate  (cytosol)

superpathway of pentose and pentitol degradation
1. D-Arabinonate hydro-lyase, EC 4.2.1.5
   D-Arabinonate -> H2O + 2-Dehydro-3-deoxy-D-xylonate  (cytosol)

L-cysteine degradation III
1. 3-mercaptopyruvate:cyanide sulfurtransferase, EC 2.8.1.2
   HCN + Mercaptopyruvate <-> Pyruvate + H+ + Thiocyanate  (cytosol)

superpathway of seleno-compound metabolism
1. O3-Acetyl-L-serine acetate-lyase (adding hydrogen sulfide), EC 2.5.1.47
   O-Acetyl-L-serine + Selenide <-> Acetate + H+ + Selenocysteine  (cytosol)

Caprolactam degradation
1. epsilon-Caprolactone lactonohydrolase, EC 3.1.1.17
   H2O + 2-Oxepanone -> H+ + 6-Hydroxyhexanoate  (cytosol)

arachidonate metabolites biosynthesis
1. (5-Glutamyl)-peptide:amino-acid 5-glutamyltransferase, EC 2.3.2.2
   H2O + Leukotriene C4 <-> L-Glutamate + LTD4  (cytosol)

Steroid hormone biosynthesis
1. Estrone 3-sulfate sulfohydrolase, EC 3.1.6.1
   H2O + Estrone 3-sulfate -> Sulfate + H+ + Estrone  (cytosol)

D-Arginine and D-ornithine metabolism
1. D-threo-2,4-diaminopentanoate:NADP+ oxidoreductase(phosphorylating), EC 1.2.1.12, 1.4.1.12
   H2O + NADP + 2,4-Diaminopentanoate <-> NADPH + NH3 + H+ + 2-Amino-4-oxopentanoate  (cytosol)

enterobacterial common antigen biosynthesis
1. dTDP-4-amino-4,6-dideoxy-D-galactose:2-oxoglutarate aminotransferase, EC 2.6.1.59, 2.6.1.33
   2-Oxoglutarate + dTDP-4-amino-4,6-dideoxy-D-galactose -> L-Glutamate + dTDP-4-oxo-6-deoxy-D-glucose  (cytosol)
2. UDP-N-acetylglucosamine:undecaprenylphosphate N-acetylglucosamine -1-phosphate transferase, EC 2.7.8.33
   UDP-N-acetylglucosamine + Undecaprenylphosphate <-> UMP + Undecaprenyl diphospho N-acetyl-glucosamine  (cytosol)

lactose degradation II
1. 3-Ketolactose galactohydrolase, EC 3.2.1.23
   H2O + 3-Ketolactose -> beta-D-Glucose + 3-Keto-beta-D-galactose  (cytosol)

Styrene degradation
1. 2-Hydroxy-6-oxoocta-2,4,7-trienoate formylhydrolase, EC 3.7.1.9
   H2O + 2-Hydroxy-6-oxoocta-2,4,7-trienoate -> H+ + Acrylate + Oxopent-4-enoate  (cytosol)

poly(ribitol phosphate) wall teichoic acid biosynthesis I (B. subtilis)
1. UDP-N-acetyl-D-mannosamine:N-acetyl-beta-D-, EC 2.4.1.187
   UDP-N-acetyl-D-mannosamine + Undecaprenyl diphospho N-acetyl-glucosamine <-> UDP + N-Acetyl-beta-D-mannosaminyl-1,4-N-acetyl-D- glucosaminyldiphosphoundecaprenol  (cytosol)

acetyl-CoA fermentation to butanoate II
1. (S)-3-Hydroxybutanoyl-CoA:NADP+ oxidoreductase, EC 1.1.1.157
   NADPH + H+ + Acetoacetyl-CoA -> NADP + 3-Hydroxybutanoyl-CoA  (cytosol)

Butirosin and neomycin biosynthesis
1. FMNH2:NAD+ oxidoreductase, EC 1.5.1.29
   NADH + FMN + H+ -> NAD + FMNH2  (cytosol)
2. FMNH2:NADP+ oxidoreductase, EC 1.5.1.29
   NADPH + FMN + H+ -> NADP + FMNH2  (cytosol)

Xylene degradation
1. 2-Hydroxy-5-methyl-cis,cis-muconic-semialdehyde formylhydrolase, EC 3.7.1.9
   H2O + 2-Hydroxy-5-methyl-cis,cis-muconic semialdehyde -> Formate + H+ + 2-Hydroxy-cis-hex-2,4-dienoate  (cytosol)

Limonene and pinene degradation
1. Aldehyde:NAD+ oxidoreductase, EC 1.2.1.3
   H2O + NAD + Perillaldehyde -> NADH + 2 H+ + Perillic acid  (cytosol)
2. 4-isopropenyl-7-methyloxepan-2-one lactonohydrolase, EC 3.1.1.83
   H2O + (4S,7R)-4-Isopropenyl-7-methyl-2-oxo-oxepanone -> (3S)-6-Hydroxy-3-isopropenyl-heptanoate  (cytosol)

Biosynthesis of ansamycins
1. sedoheptulose-7-phosphate:D-glyceraldehyde-3-phosphate, EC 2.2.1.1
   ribose-5-phosphate + Aminofructose 6-phosphate -> Sedoheptulose7-phosphate + Iminoerythrose 4-phosphate  (cytosol)

Naphthalene degradation
1. alcohol:NAD+ oxidoreductase, EC 1.1.1.1
   NADH + H+ + 1-Naphthaldehyde -> NAD + 1-Naphthalenemethanol  (cytosol)
2. alcohol:NAD+ oxidoreductase, EC 1.1.1.1
   NADH + H+ + 2-Naphthaldehyde -> NAD + (2-Naphthyl)methanol  (cytosol)

adenosylcobalamin biosynthesis II (aerobic)
1. S-adenosyl-L-methionine:precorrin-1 C-methyltransferase, EC 2.1.1.107
   S-Adenosyl-homocysteine + H+ + Precorrin 2 -> S-Adenosyl-L-methionine + Precorrin 1  (cytosol)
2. S-adenosyl-L-methionine:uroporphyrinogen-III C-methyltransferase, EC 2.1.1.107
   S-Adenosyl-homocysteine + H+ + Precorrin 1 -> S-Adenosyl-L-methionine + UroporphyrinogenIII  (cytosol)

kojibiose degradation
1. 2-alpha-D-glucosyl-D-glucose:phosphate beta-D-glucosyltransferase, EC 2.4.1.230
   Phosphate + H+ + 2-alpha-D-Glucosyl-D-glucose <-> D-Glucose + beta-D-Glucose 1-phosphate  (cytosol)

long-chain fatty acid activation
1. fatty-acid--CoA ligase (tetradecanoate), EC 6.2.1.3
   ATP + CoA + H+ + Myristic acid -> PPi + AMP + Myristoyl-CoA  (cytosol)

N-Glycan biosynthesis
1. CTP:dolichol O-phosphotransferase, EC 2.7.1.108
   CTP + Dolichol -> CDP + Dolichyl phosphate  (cytosol)
2. GDPmannose:dolichyl-phosphate O-beta-D-mannosyltransferase, EC 2.4.1.83
   GDP-mannose + Dolichyl phosphate <-> GDP + Dolichyl phosphate D-mannose  (cytosol)

S-adenosyl-L-methionine cycle I
1. S-(5-deoxy-D-ribos-5-yl)-L-homocysteine homocysteine-lyase, EC 4.4.1.21
   S-Ribosylhomocysteine -> Homocysteine + 4-5-dihydroxy-2-3-pentanedione  (cytosol)

Glycosphingolipid biosynthesis - ganglio series
1. N-Acetyl-D-galactosaminyl-(N-acetylneuraminyl)-D-galactosyl-D-, EC 3.2.1.52
   H2O + GM2 -> N-Acetyl-D-chondrosamine + GM3  (cytosol)

Penicillin and cephalosporin biosynthesis
1. Penicillin hydrolase, EC 3.5.2.6
   H2O + Penam -> H+ + Penicilloic acid  (cytosol)

UREA CYCLE
1. rxn07456, EC 6.3.5.5
   2 ATP + NH3 + H2CO3 -> 2 ADP + Phosphate + H+ + Carbamoylphosphate  (cytosol)

vancomycin resistance I
1. D-Ala-D-Ala dipeptidase, EC 3.4.13.22, 3.4.17.14
   H2O + Ala-Ala <-> 2 D-Alanine  (cytosol)

superpathway of fatty acid biosynthesis II (plant)
1. enoyl-[acyl-carrier-protein] reductase (NADH) (n-C16:0), EC 1.3.1.9
   NADH + H+ + (2E)-Hexadecenoyl-[acp] -> NAD + Palmitoyl-ACP  (cytosol)

superpathway of branched chain amino acid biosynthesis
1. ketol-acid reductoisomerase (2-Acetolactate), EC 1.1.1.86
   NADPH + H+ + 2-Aceto-2-hydroxybutanoate -> NADP + 2,3-Dihydroxy-3-methylvalerate  (cytosol)

spermine and spermidine degradation I
1. Spermidine acetyltransferase, EC 2.3.1.57
   Acetyl-CoA + Spermidine -> CoA + H+ + N1-Acetylspermidine  (cytosol)

superpathway of phospholipid biosynthesis I (bacteria)
1. stearoyl-glycerol-3-phosphate O-acyltransferase, EC 2.3.1.15
   Glycerol-3-phosphate + strcoa -> CoA + 1-octadecanoyl-sn-glycerol 3-phosphate  (cytosol)

Flavone and flavonol biosynthesis
1. beta-D-glucuronoside glucuronosohydrolase, EC 3.2.1.31
   H2O + Luteolin 7-O-[beta-D-glucuronosyl-(1->2)-beta-D-glucuronide]-4'-O-beta-D- glucuronide -> Glucuronate + Luteolin 7-O-beta-D-diglucuronide  (cytosol)

1,5-anhydrofructose degradation
1. 1,5-anhydro-D-mannitol:NADP+ oxidoreductase, EC 1.1.1.292
   NADPH + H+ + 1,5-Anhydro-D-fructose -> NADP + 1,5-Anhydro-D-mannitol  (cytosol)

Drug metabolism - cytochrome P450
1. aldophosphamide:glutathione R-transferase, EC 2.5.1.18
   GSH + Aldophosphamide <-> H2O + 4-Glutathionyl cyclophosphamide  (cytosol)

Fluorobenzoate degradation
1. Glutathione S-transferase, EC 2.5.1.18
   GSH + R-CN <-> H+ + HCN + R-S-Glutathione  (cytosol)

sulfide oxidation III (persulfide dioxygenase)
1. S-sulfanylglutathione:oxygen oxidoreductase, EC 1.13.11.18
   H2O + O2 + S-Sulfanylglutathione -> GSH + Sulfite  (cytosol)

ketogluconate metabolism
1. 2-dehydro-L-idonate:NADP+ 5-oxidoreductase, EC 1.1.1.274
   NADP + L-Sorbosonate <-> NADPH + H+ + 2,5-diketo-D-gluconate  (cytosol)

ATP biosynthesis
1. ATP synthase (four protons for one ATP) (periplasm), EC 3.6.3.14, 7.1.2.2
   ADP [cytosol] + Phosphate [cytosol] + 4 H+ [extracellularC] -> H2O [cytosol] + ATP [cytosol] + 3 H+ [cytosol]

L-leucine degradation I
1. 4-Methyl-2-oxopentanoate:NAD+ oxidoreductase, EC 1.2.1.25
   ADP + Phosphate + Isovaleryl-CoA -> ATP + CoA + Isovaleric acid  (cytosol)